One subsystem of 1263052.0 (lanl/friendlyNets), a genome-scale metabolic model of Phocaeicola plebeius CAG:211: 3 reactions and 2 genes.
The model file names no subsystems; reactions are grouped by the subsystem or pathway that their identifiers have in BiGG, VMH, KEGG or MetaCyc, so a group may be only a fragment of its pathway.

1. carbonate hydro-lyase (carbon-dioxide-forming), EC 4.2.1.1
   H+ + H2CO3 <=> H2O + CO2  (cytosol)
   Genes: CCZ88627.1

2. ammonia:NAD+ oxidoreductase, EC 1.7.1.10, 1.7.99.1
   H2O + NAD + NH3 <=> Hydroxylamine + NADH + 2 H+  (cytosol)
   Genes: CCZ88098.1

3. carbamate hydro-lyase, EC 3.5.1.110, 4.2.1.104
   Carbamate + 2 H+ => CO2 + NH3  (cytosol)

Subsystem: Nitrogen metabolism